# Cardiolipin Biosynthesis CL(12:0/12:0/22:1(11Z)/26:1(9Z)) (PW006103)

Organism: Saccharomyces cerevisiae S288C
Source: YMDB

## Reactions of these enzymes among the pathway's metabolites
1. PA(12:0/12:0) + Hydrogen Ion + Cytidine triphosphate => Pyrophosphate + CDP-DG(12:0/12:0); enzyme: Phosphatidate cytidylyltransferase (CDS1), Phosphatidate cytidylyltransferase, mitochondrial (TAM41)
2. CDP-DG(12:0/12:0) + Glycerol 3-phosphate => PGP(12:0/12:0) + Hydrogen Ion + Cytidine monophosphate; enzyme: CDP-diacylglycerol--glycerol-3-phosphate 3-phosphatidyltransferase (PGS1)
3. PGP(12:0/12:0) + Water => Phosphate + PG(12:0/12:0); enzyme: Phosphatidylglycerophosphatase GEP4, mitochondrial (GEP4)
4. PG(12:0/12:0) + CDP-DG(16:0/16:0) => Cytidine monophosphate + Hydrogen Ion + CL(12:0/12:0/22:1(11Z)/26:1(9Z)); enzyme: Cardiolipin synthase (CRD1)
5. CL(12:0/12:0/22:1(11Z)/26:1(9Z)) => 1-MLCL(0:0/16:0/16:0/16:0); enzyme: Cld1p (N1P9W4)
6. 2-MLCL(16:0/16:0/16:0/0:0) => CL(12:0/12:0/22:1(11Z)/26:1(9Z)); enzyme: Taz1p (N1NWI7)

## Proteins
Probable 1-acyl-sn-glycerol-3-phosphate acyltransferase (SLC1, YDL052C, P33333); Glycerol-3-phosphate O-acyltransferase 1 (GPT1, YBL011W, P32784); Glycerol-3-phosphate O-acyltransferase 2 (GPT2, YKR067W, P36148); Lysophospholipid acyltransferase (ALE1, YOR175C, Q08548); CDP-diacylglycerol--glycerol-3-phosphate 3-phosphatidyltransferase (PGS1, YCL004W, P25578); Phosphatidate cytidylyltransferase (CDS1, YBR029C, P38221); Cardiolipin synthase (CRD1, YDL142C, Q07560); Lipase 5 (TGL5, YOR081C, Q12043); Lipase 4 (TGL4, YKR089C, P36165); Phosphatidylglycerophosphatase GEP4, mitochondrial (GEP4, YHR100C, P38812); Taz1p (N1NWI7); Cld1p (N1P9W4); Mitochondrial distribution and morphology protein 35 (MDM35, YKL053C-A, O60200); Mitochondrial distribution and morphology protein 10 (MDM10, YAL010C, P18409); Maintenance of mitochondrial morphology protein 1 (MMM1, YLL006W, P41800); Mitochondrial distribution and morphology protein 34 (MDM34, YGL219C, P53083); Phosphatidate cytidylyltransferase, mitochondrial (TAM41, YGR046W, P53230); Protein UPS1, mitochondrial (UPS1, YLR193C, Q05776); Lysophosphatidic acid:oleoyl-CoA acyltransferase 1 (LOA1, YPR139C, Q06508); Mitochondrial distribution and morphology protein 12 (MDM12, YOL009C, Q92328)

## Metabolites
Coenzyme A; Glycerol 3-phosphate; Pyrophosphate; LPA(16:0/0:0); Cytidine triphosphate; Palmityl-CoA; Dihydroxyacetone phosphate; Cytidine monophosphate; NADPH; NADP; hexadec-2-enoyl-CoA; palmitoyl-CoA; hydron; water; phosphate; PA(16:0/16:1(9Z)); CL(12:0/12:0/22:1(11Z)/26:1(9Z)); 1-MLCL(0:0/16:0/16:0/16:0); 2-MLCL(16:0/16:0/16:0/0:0); CDP-DG(12:0/12:0); CDP-DG(16:0/16:0); PA(12:0/12:0); PG(12:0/12:0); Glycerone phosphate; PGP(12:0/12:0)